One subsystem of KBase model GCF_000935025.1, a genome-scale metabolic model of Sphingomonas hengshuiensis: 20 reactions and 39 genes.
The model file names no subsystems; reactions are grouped by the subsystem or pathway that their identifiers have in BiGG, VMH, KEGG or MetaCyc, so a group may be only a fragment of its pathway.

1. ATP:oxaloacetate carboxy-lyase (transphosphorylating;phosphoenolpyruvate-forming), EC 4.1.1.49
   ATP + Oxaloacetate => ADP + CO2 + Phosphoenolpyruvate  (cytosol)
   Genes: TS85_RS06230

2. ATP:pyruvate 2-O-phosphotransferase, EC 2.7.1.40
   ATP + Pyruvate <=> ADP + Phosphoenolpyruvate + H+  (cytosol)
   Genes: TS85_RS22330

3. 2-phospho-D-glycerate hydro-lyase (phosphoenolpyruvate-forming), EC 4.2.1.11
   2-Phospho-D-glycerate <=> H2O + Phosphoenolpyruvate  (cytosol)
   Genes: TS85_RS06515

4. Salicin 6-phosphate glucohydrolase, EC 3.2.1.86
   H2O + Salicin-6P => beta-D-Glucose 6-phosphate + Saligenin  (cytosol)
   Genes: TS85_RS08355

5. beta-D-Glucose 6-phosphate ketol-isomerase, EC 5.3.1.9
   beta-D-Glucose 6-phosphate <=> D-fructose-6-phosphate  (cytosol)
   Genes: TS85_RS01985

6. ATP:beta-D-glucose 6-phosphotransferase, EC 2.7.1.1, 2.7.1.2
   ATP + beta-D-Glucose <=> ADP + H+ + beta-D-Glucose 6-phosphate  (cytosol)
   Genes: TS85_RS02740 and TS85_RS05955

7. alpha-D-Glucose 6-phosphate ketol-isomerase, EC 5.1.3.15, 5.3.1.9
   D-glucose-6-phosphate <=> beta-D-Glucose 6-phosphate  (cytosol)
   Genes: TS85_RS01985

8. D-Glyceraldehyde-3-phosphate:NAD+ oxidoreductase(phosphorylating), EC 1.2.1.12, 1.2.1.59
   NAD + Phosphate + Glyceraldehyde3-phosphate <=> NADH + H+ + 1,3-Bisphospho-D-glycerate  (cytosol)
   Genes: TS85_RS08960

9. ATP:3-phospho-D-glycerate 1-phosphotransferase, EC 2.7.2.3
   ATP + 3-Phosphoglycerate <=> ADP + 1,3-Bisphospho-D-glycerate  (cytosol)
   Genes: TS85_RS08955

10. 3-Phospho-D-glyceroyl phosphate phosphohydrolase, EC 3.6.1.7
   H2O + 1,3-Bisphospho-D-glycerate => Phosphate + H+ + 3-Phosphoglycerate  (cytosol)
   Genes: TS85_RS07035

11. 2-Phospho-D-glycerate 2,3-phosphomutase, EC 5.4.2.1, 5.4.2.11, 5.4.2.12
   2-Phospho-D-glycerate <=> 3-Phosphoglycerate  (cytosol)
   Genes: TS85_RS22275

12. (S)-Lactate:NAD+ oxidoreductase, EC 1.1.1.27
   NAD + L-Lactate <=> NADH + Pyruvate + H+  (cytosol)
   Genes: TS85_RS00460 and TS85_RS02240

13. pyruvate:thiamin diphosphate acetaldehydetransferase (decarboxylating), EC 1.2.4.1, 2.2.1.6, 4.1.1.1
   Pyruvate + TPP + H+ => CO2 + 2-Hydroxyethyl-ThPP  (cytosol)
   Genes: (TS85_RS11905 and TS85_RS11910) or (TS85_RS06525 and TS85_RS06530)

14. 2-(alpha-Hydroxyethyl)thiamine diphosphate:lipoamide, EC 1.2.4.1
   Lipoamide + 2-Hydroxyethyl-ThPP <=> TPP + S-Acetyldihydrolipoamide  (cytosol)
   Genes: TS85_RS06525 and TS85_RS06530

15. D-glyceraldehyde-3-phosphate aldose-ketose-isomerase, EC 5.3.1.1
   Glyceraldehyde3-phosphate <=> Glycerone-phosphate  (cytosol)
   Genes: TS85_RS09830

16. Arbutin 6-phosphate glucohydrolase, EC 3.2.1.86
   H2O + Arbutin-6P => Quinol + beta-D-Glucose 6-phosphate  (cytosol)
   Genes: TS85_RS08355

17. Ethanol:NAD+ oxidoreductase, EC 1.1.1.1, 1.1.1.71
   NAD + Ethanol <=> NADH + H+ + Acetaldehyde  (cytosol)
   Genes: TS85_RS14140 and TS85_RS15045 and TS85_RS15070 and TS85_RS09050 and TS85_RS01105

18. Acetaldehyde:NAD+ oxidoreductase, EC 1.2.1.3, 1.2.1.5
   H2O + NAD + Acetaldehyde => NADH + Acetate + 2 H+  (cytosol)
   Genes: TS85_RS13340 and TS85_RS05655 and TS85_RS07925 and TS85_RS14985 and TS85_RS14920 and TS85_RS05690 and TS85_RS05665 and TS85_RS06260 and TS85_RS08160 and TS85_RS10200 and TS85_RS18760 and TS85_RS24225

19. Acetate:CoA ligase (AMP-forming), EC 6.2.1.1
   ATP + CoA + Acetate <=> PPi + AMP + Acetyl-CoA + H+  (cytosol)
   Genes: TS85_RS21595

20. D-glucose 1-epimerase, EC 5.1.3.3
   D-Glucose <=> beta-D-Glucose  (cytosol)
   Genes: TS85_RS12965 and TS85_RS16935 and TS85_RS13120

Genes: TS85_RS06230, TS85_RS06525, TS85_RS06530, TS85_RS22330, TS85_RS08355, TS85_RS08960, TS85_RS13340, TS85_RS05655, TS85_RS07925, TS85_RS14985, TS85_RS14920, TS85_RS05690, TS85_RS05665, TS85_RS06260, TS85_RS08160, TS85_RS10200, TS85_RS18760, TS85_RS24225, TS85_RS01985, TS85_RS00460, TS85_RS02240, TS85_RS09830, TS85_RS02740, TS85_RS05955, TS85_RS08955, TS85_RS22275, TS85_RS07035, TS85_RS14140, TS85_RS15045, TS85_RS15070, TS85_RS09050, TS85_RS01105, TS85_RS11905, TS85_RS11910, TS85_RS06515, TS85_RS21595, TS85_RS12965, TS85_RS16935, TS85_RS13120

Subsystem: Glycolysis / Gluconeogenesis